Glycine and Serine Metabolism in an organism or community that the file does not name
Subsystem of B_fragilis_HM_709 (behzadk/ParaGEM), a genome-scale metabolic model of an organism or community that the file does not name. It holds 9 reactions and 9 genes.
The model file names no subsystems; reactions are grouped by the subsystem or pathway that their identifiers have in BiGG, VMH, KEGG or MetaCyc, so a group may be only a fragment of its pathway.

1. D-serine dehydrogenase
   NADP+ + D-Serine <=> 2-Aminomalonate semialdehyde + H+ + NADPH  (cytosol)
   Genes: EIK39606_1

2. L-serine dehydrogenase, EC 1.1.1.276
   NADP+ + L-Serine <=> 2-Aminomalonate semialdehyde + H+ + NADPH  (cytosol)
   Genes: EIK39606_1

3. Glycerate kinase, EC 2.7.1.31
   ATP + (R)-Glycerate => D-Glycerate 2-phosphate + ADP + H+  (cytosol)

4. Phosphoglycerate dehydrogenase, EC 1.1.1.95
   3-Phospho-D-glycerate + NAD+ => 3-Phosphohydroxypyruvate + H+ + NADH  (cytosol)
   Genes: EIK40141_1

5. Phosphoserine transaminase, EC 2.6.1.52
   3-Phosphohydroxypyruvate + L-Glutamate => 2-Oxoglutarate + O-Phospho-L-serine  (cytosol)
   Genes: EIK40142_1

6. Phosphoserine phosphatase (L-serine), EC 3.1.3.3
   H2O + O-Phospho-L-serine => Phosphate + L-Serine  (cytosol)
   Genes: EIK40822_1

7. Glycine hydroxymethyltransferase, reversible, EC 2.1.2.1
   L-Serine + 5,6,7,8-Tetrahydrofolate <=> Glycine + H2O + 5,10-Methylenetetrahydrofolate  (cytosol)
   Genes: EIK39881_1

8. Glycine C-acetyltransferase, EC 2.3.1.37
   Acetyl-CoA + Glycine <=> L-2-Amino-3-oxobutanoate + CoA  (cytosol)
   Genes: EIK36692_1 or EIK40234_1 or EIK40741_1

9. L-serine deaminase, EC 4.3.1.19
   L-Serine => Ammonium + Pyruvate  (cytosol)
   Genes: EIK39437_1